oxylipin metabolism in an organism or community that the file does not name
Subsystem of Model Exported from COBRA Toolbox (emilpaulitz/PCM), a genome-scale metabolic model of an organism or community that the file does not name. It holds 7 reactions and 7 genes.

1. 13-lipoperoxidase, EC 1.13.11.12
   O2, oxygen [chloroplast] + [FA0101] FA 18:3(9Z,12Z,15Z) [chloroplastMembrane] + 0.381636 prot_G00289 [chloroplast] → [FA0200] FA 18:3;O2 [(9Z,11E,15Z)-(13S)-Hydroperoxyoctadeca-9,11,15-trienoate] [chloroplastMembrane]
   Genes: ATBur_0_1G60060

2. Allene oxide synthase, EC 4.2.1.92
   [FA0200] FA 18:3;O2 [(9Z,11E,15Z)-(13S)-Hydroperoxyoctadeca-9,11,15-trienoate] [chloroplastMembrane] + 0.0252128 prot_G01306 [chloroplast] → [FA0200] FA 18:4;O [(9Z)-(13S)-12,13-Epoxyoctadeca-9,11,15-trienoate] [chloroplastMembrane] + H2O, water [chloroplast]
   Genes: ATBur_0_5G41930

3. Allene oxide cyclase, EC 5.3.99.6
   [FA0200] FA 18:4;O [(9Z)-(13S)-12,13-Epoxyoctadeca-9,11,15-trienoate] [chloroplastMembrane] + 0.0860815 prot_G00870 [chloroplast] → [FA0201] FA 18:4;O [(15Z)-12-Oxophyto-10,15-dienoate] [chloroplastMembrane]
   Genes: ATBur_0_3G34750

4. Allene oxide cyclase, EC 5.3.99.6
   [FA0200] FA 18:4;O [(9Z)-(13S)-12,13-Epoxyoctadeca-9,11,15-trienoate] [chloroplastMembrane] + 0.0854074 prot_G00811 [chloroplast] → [FA0201] FA 18:4;O [(15Z)-12-Oxophyto-10,15-dienoate] [chloroplastMembrane]
   Genes: ATBur_0_3G34760

5. Allene oxide cyclase, EC 5.3.99.6
   [FA0200] FA 18:4;O [(9Z)-(13S)-12,13-Epoxyoctadeca-9,11,15-trienoate] [chloroplastMembrane] + 0.0878963 prot_G00923 [chloroplast] → [FA0201] FA 18:4;O [(15Z)-12-Oxophyto-10,15-dienoate] [chloroplastMembrane]
   Genes: ATBur_0_3G34770

6. 13-lipoperoxidase, EC 1.13.11.12
   O2, oxygen [chloroplast] + [FA0101] FA 18:3(9Z,12Z,15Z) [chloroplastMembrane] + 0.382487 prot_G00367 [chloroplast] → [FA0200] FA 18:3;O2 [(9Z,11E,15Z)-(13S)-Hydroperoxyoctadeca-9,11,15-trienoate] [chloroplastMembrane]
   Genes: ATBur_0_1G64730

7. 13-lipoperoxidase, EC 1.13.11.12
   O2, oxygen [chloroplast] + [FA0101] FA 18:3(9Z,12Z,15Z) [chloroplastMembrane] + 0.372266 prot_G00674 [chloroplast] → [FA0200] FA 18:3;O2 [(9Z,11E,15Z)-(13S)-Hydroperoxyoctadeca-9,11,15-trienoate] [chloroplastMembrane]
   Genes: ATBur_0_3G41120

Genes: ATBur_0_5G41930, ATBur_0_3G34750, ATBur_0_3G34760, ATBur_0_3G34770, ATBur_0_1G60060, ATBur_0_1G64730, ATBur_0_3G41120